One subsystem of model_irr (antoniofranky/COCOA.jl), a genome-scale metabolic model of Escherichia coli str. K-12 substr. MG1655: 229 reactions and 23 genes (part 1 of 2).

1. acyl-(acyl carrier protein):phosphate acyltransferase (C16:0)
   H+ + Palmitoyl-ACP (n-C16:0ACP) + Phosphate -> acyl carrier protein + Hexadecanoyl-phosphate (n-C16:0)  (cytosol)
   Genes: acpP [b1094] and plsX [b1090]

2. acyl-phosphate:glycerol-3-phosphate acyltransferase (C16:0)
   Glycerol 3-phosphate + Hexadecanoyl-phosphate (n-C16:0) -> 1-hexadecanoyl-sn-glycerol 3-phosphate + H+ + Phosphate  (cytosol)
   Genes: plsY [b3059]

3. 1-hexadecanoyl-sn-glycerol 3-phosphate O-acyltransferase (n-C16:0), EC 2.3.1.51
   1-hexadecanoyl-sn-glycerol 3-phosphate + Palmitoyl-ACP (n-C16:0ACP) -> acyl carrier protein + 1,2-dihexadecanoyl-sn-glycerol 3-phosphate  (cytosol)
   Genes: plsC [b3018]

4. CDP-diacylglycerol synthetase (n-C16:0), EC 2.7.7.41
   CTP + H+ + 1,2-dihexadecanoyl-sn-glycerol 3-phosphate -> CDP-1,2-dihexadecanoylglycerol + Diphosphate  (cytosol)
   Genes: cdsA [b0175]

5. Phosphatidylserine syntase (n-C16:0), EC 2.7.8.8
   CDP-1,2-dihexadecanoylglycerol + L-Serine -> CMP + H+ + phosphatidylserine (dihexadecanoyl, n-C16:0)  (cytosol)
   Genes: pssA [b2585]

6. Phosphatidylserine decarboxylase (n-C16:0), EC 4.1.1.65
   H+ + phosphatidylserine (dihexadecanoyl, n-C16:0) -> CO2 + phosphatidylethanolamine (dihexadecanoyl, n-C16:0)  (cytosol)
   Genes: psd [b4160]

7. Phosphatidylglycerol synthase (n-C16:0), EC 2.7.8.5
   CDP-1,2-dihexadecanoylglycerol + Glycerol 3-phosphate -> CMP + H+ + Phosphatidylglycerophosphate (dihexadecanoyl, n-C16:0)  (cytosol)
   Genes: pgsA [b1912]

8. phosphatidylglycerol phosphate phosphatase (n-C16:0), EC 3.1.3.27
   H2O + Phosphatidylglycerophosphate (dihexadecanoyl, n-C16:0) -> Phosphatidylglycerol (dihexadecanoyl, n-C16:0) + Phosphate  (cytosol)
   Genes: pgpA [b0418] or pgpB [b1278]

9. CDP-Diacylglycerol pyrophostatase (n-C16:0), EC 3.6.1.26
   CDP-1,2-dihexadecanoylglycerol + H2O -> CMP + 2 H+ + 1,2-dihexadecanoyl-sn-glycerol 3-phosphate  (cytosol)
   Genes: cdh [b3918]

10. Phosphatidate phosphatase (n-C16:0), EC 3.1.3.4
   H2O + 1,2-dihexadecanoyl-sn-glycerol 3-phosphate -> 1,2-Diacyl-sn-glycerol (dihexadecanoyl, n-C16:0) + Phosphate  (cytosol)
   Genes: pgpB [b1278]

11. diacylglycerol kinase (n-C16:0), EC 2.7.1.107
   1,2-Diacyl-sn-glycerol (dihexadecanoyl, n-C16:0) + ATP -> ADP + H+ + 1,2-dihexadecanoyl-sn-glycerol 3-phosphate  (cytosol)
   Genes: dgkA [b4042]

12. acylphosphatase (C16:0), EC 3.6.1.7
   H2O + Hexadecanoyl-phosphate (n-C16:0) -> 2 H+ + Hexadecanoate (n-C16:0) + Phosphate  (cytosol)
   Genes: yccX [b0968]

13. 2-acyl-glycerophospho-glycerol acyltransferase (n-C16:0), EC 2.3.1.40
   2-Acyl-sn-glycero-3-phosphoglycerol (n-C16:0) + ATP + Hexadecanoate (n-C16:0) -> AMP + Phosphatidylglycerol (dihexadecanoyl, n-C16:0) + Diphosphate  (cytosol)
   Genes: aas [b2836]

14. 2-acyl-glycerophospho-ethanolamine acyltransferase (n-C16:0), EC 2.3.1.40
   2-Acyl-sn-glycero-3-phosphoethanolamine (n-C16:0) + ATP + Hexadecanoate (n-C16:0) -> AMP + phosphatidylethanolamine (dihexadecanoyl, n-C16:0) + Diphosphate  (cytosol)
   Genes: aas [b2836]

15. Lysophospholipase L2 (2-acylglycerophosphoethanolamine, n-C16:0), EC 3.1.1.5
   2-Acyl-sn-glycero-3-phosphoethanolamine (n-C16:0) + H2O -> sn-Glycero-3-phosphoethanolamine + H+ + Hexadecanoate (n-C16:0)  (cytosol)
   Genes: pldB [b3825]

16. Glycerophosphodiester phosphodiesterase (Glycerophosphoethanolamine), EC 3.1.4.46
   sn-Glycero-3-phosphoethanolamine + H2O -> Ethanolamine + Glycerol 3-phosphate + H+  (cytosol)
   Genes: ugpQ [b3449]

17. acyl-phosphate:glycerol-3-phosphate acyltransferase (C16:1)
   Glycerol 3-phosphate + Hexadecanoyl-phosphate (n-C16:1) -> 1-hexadec-9-enoyl-sn-glycerol 3-phosphate + H+ + Phosphate  (cytosol)
   Genes: plsY [b3059]

18. 1-hexadec-7-enoyl-sn-glycerol 3-phosphate O-acyltransferase (n-C16:1), EC 2.3.1.51
   1-hexadec-9-enoyl-sn-glycerol 3-phosphate + cis-hexadec-9-enoyl-[acyl-carrier protein] (n-C16:1) -> acyl carrier protein + 1,2-dihexadec-9-enoyl-sn-glycerol 3-phosphate  (cytosol)
   Genes: plsC [b3018]

19. Phosphatidate phosphatase (n-C16:1), EC 3.1.3.4
   H2O + 1,2-dihexadec-9-enoyl-sn-glycerol 3-phosphate -> 1,2-Diacyl-sn-glycerol (dihexadec-9-enoyl, n-C16:1) + Phosphate  (cytosol)
   Genes: pgpB [b1278]

20. diacylglycerol kinase (n-C16:1), EC 2.7.1.107
   1,2-Diacyl-sn-glycerol (dihexadec-9-enoyl, n-C16:1) + ATP -> ADP + H+ + 1,2-dihexadec-9-enoyl-sn-glycerol 3-phosphate  (cytosol)
   Genes: dgkA [b4042]

21. CDP-diacylglycerol synthetase (n-C16:1), EC 2.7.7.41
   CTP + H+ + 1,2-dihexadec-9-enoyl-sn-glycerol 3-phosphate -> CDP-1,2-dihexadec-9-enoylglycerol + Diphosphate  (cytosol)
   Genes: cdsA [b0175]

22. Phosphatidylserine syntase (n-C16:1), EC 2.7.8.8
   CDP-1,2-dihexadec-9-enoylglycerol + L-Serine -> CMP + H+ + phosphatidylserine (dihexadec-9-enoyl, n-C16:1)  (cytosol)
   Genes: pssA [b2585]

23. Phosphatidylserine decarboxylase (n-C16:1), EC 4.1.1.65
   H+ + phosphatidylserine (dihexadec-9-enoyl, n-C16:1) -> CO2 + phosphatidylethanolamine (dihexadec-9enoyl, n-C16:1)  (cytosol)
   Genes: psd [b4160]

24. Phosphatidylglycerol synthase (n-C16:1), EC 2.7.8.5
   CDP-1,2-dihexadec-9-enoylglycerol + Glycerol 3-phosphate -> CMP + H+ + Phosphatidylglycerophosphate (dihexadec-9-enoyl, n-C16:1)  (cytosol)
   Genes: pgsA [b1912]

25. phosphatidylglycerol phosphate phosphatase (n-C16:1), EC 3.1.3.27
   H2O + Phosphatidylglycerophosphate (dihexadec-9-enoyl, n-C16:1) -> Phosphatidylglycerol (dihexadec-9-enoyl, n-C16:1) + Phosphate  (cytosol)
   Genes: pgpB [b1278] or pgpA [b0418]

26. CDP-Diacylglycerol pyrophostatase (n-C16:1), EC 3.6.1.26
   CDP-1,2-dihexadec-9-enoylglycerol + H2O -> CMP + 2 H+ + 1,2-dihexadec-9-enoyl-sn-glycerol 3-phosphate  (cytosol)
   Genes: cdh [b3918]

27. Phosphatidylglycerol synthase (n-C14:1), EC 2.7.8.5
   CDP-1,2-ditetradec-7-enoylglycerol + Glycerol 3-phosphate -> CMP + H+ + Phosphatidylglycerophosphate (ditetradec-7-enoyl, n-C14:1)  (cytosol)
   Genes: pgsA [b1912]

28. phosphatidylglycerol phosphate phosphatase (n-C14:1), EC 3.1.3.27
   H2O + Phosphatidylglycerophosphate (ditetradec-7-enoyl, n-C14:1) -> Phosphatidylglycerol (ditetradec-7-enoyl, n-C14:1) + Phosphate  (cytosol)
   Genes: pgpB [b1278] or pgpA [b0418]

29. glycerol-3-phosphate acyltransferase (C18:1), EC 2.3.1.15
   Glycerol 3-phosphate + cis-octadec-11-enoyl-[acyl-carrier protein] (n-C18:1) -> 1-octadec-11-enoyl-sn-glycerol 3-phosphate + acyl carrier protein  (cytosol)
   Genes: acpP [b1094] and plsB [b4041]

30. 1-octadec-7-enoyl-sn-glycerol 3-phosphate O-acyltransferase (n-C18:1), EC 2.3.1.51
   1-octadec-11-enoyl-sn-glycerol 3-phosphate + cis-octadec-11-enoyl-[acyl-carrier protein] (n-C18:1) -> acyl carrier protein + 1,2-dioctadec-11-enoyl-sn-glycerol 3-phosphate  (cytosol)
   Genes: plsC [b3018]

31. Phosphatidate phosphatase (n-C18:1), EC 3.1.3.4
   H2O + 1,2-dioctadec-11-enoyl-sn-glycerol 3-phosphate -> 1,2-Diacyl-sn-glycerol (dioctadec-11-enoyl, n-C18:1) + Phosphate  (cytosol)
   Genes: pgpB [b1278]

32. diacylglycerol kinase (n-C18:1), EC 2.7.1.107
   1,2-Diacyl-sn-glycerol (dioctadec-11-enoyl, n-C18:1) + ATP -> ADP + H+ + 1,2-dioctadec-11-enoyl-sn-glycerol 3-phosphate  (cytosol)
   Genes: dgkA [b4042]

33. CDP-diacylglycerol synthetase (n-C18:1), EC 2.7.7.41
   CTP + H+ + 1,2-dioctadec-11-enoyl-sn-glycerol 3-phosphate -> CDP-1,2-dioctadec-11-enoylglycerol + Diphosphate  (cytosol)
   Genes: cdsA [b0175]

34. Phosphatidylserine syntase (n-C18:1), EC 2.7.8.8
   CDP-1,2-dioctadec-11-enoylglycerol + L-Serine -> CMP + H+ + phosphatidylserine (dioctadec-11-enoyl, n-C18:1)  (cytosol)
   Genes: pssA [b2585]

35. Phosphatidylserine decarboxylase (n-C18:1), EC 4.1.1.65
   H+ + phosphatidylserine (dioctadec-11-enoyl, n-C18:1) -> CO2 + phosphatidylethanolamine (dioctadec-11-enoyl, n-C18:1)  (cytosol)
   Genes: psd [b4160]

36. CDP-Diacylglycerol pyrophostatase (n-C18:1), EC 3.6.1.26
   CDP-1,2-dioctadec-11-enoylglycerol + H2O -> CMP + 2 H+ + 1,2-dioctadec-11-enoyl-sn-glycerol 3-phosphate  (cytosol)
   Genes: cdh [b3918]

37. Phosphatidylglycerol synthase (n-C18:1), EC 2.7.8.5
   CDP-1,2-dioctadec-11-enoylglycerol + Glycerol 3-phosphate -> CMP + H+ + Phosphatidylglycerophosphate (dioctadec-11-enoyl, n-C18:1)  (cytosol)
   Genes: pgsA [b1912]

38. phosphatidylglycerol phosphate phosphatase (n-C18:1), EC 3.1.3.27
   H2O + Phosphatidylglycerophosphate (dioctadec-11-enoyl, n-C18:1) -> Phosphatidylglycerol (dioctadec-11-enoyl, n-C18:1) + Phosphate  (cytosol)
   Genes: pgpB [b1278] or pgpA [b0418]

39. glycerol-3-phosphate acyltransferase (C14:0), EC 2.3.1.15
   Glycerol 3-phosphate + Myristoyl-ACP (n-C14:0ACP) -> 1-tetradecanoyl-sn-glycerol 3-phosphate + acyl carrier protein  (cytosol)
   Genes: acpP [b1094] and plsB [b4041]

40. 1-tetradecanoyl-sn-glycerol 3-phosphate O-acyltransferase (n-C14:0), EC 2.3.1.51
   1-tetradecanoyl-sn-glycerol 3-phosphate + Myristoyl-ACP (n-C14:0ACP) -> acyl carrier protein + 1,2-ditetradecanoyl-sn-glycerol 3-phosphate  (cytosol)
   Genes: plsC [b3018]

41. CDP-diacylglycerol synthetase (n-C14:0), EC 2.7.7.41
   CTP + H+ + 1,2-ditetradecanoyl-sn-glycerol 3-phosphate -> CDP-1,2-ditetradecanoylglycerol + Diphosphate  (cytosol)
   Genes: cdsA [b0175]

42. CDP-Diacylglycerol pyrophostatase (n-C14:0), EC 3.6.1.26
   CDP-1,2-ditetradecanoylglycerol + H2O -> CMP + 2 H+ + 1,2-ditetradecanoyl-sn-glycerol 3-phosphate  (cytosol)
   Genes: cdh [b3918]

43. Phosphatidate phosphatase (n-C14:0), EC 3.1.3.4
   H2O + 1,2-ditetradecanoyl-sn-glycerol 3-phosphate -> 1,2-Diacyl-sn-glycerol (ditetradecanoyl, n-C14:0) + Phosphate  (cytosol)
   Genes: pgpB [b1278]

44. diacylglycerol kinase (n-C14:0), EC 2.7.1.107
   1,2-Diacyl-sn-glycerol (ditetradecanoyl, n-C14:0) + ATP -> ADP + H+ + 1,2-ditetradecanoyl-sn-glycerol 3-phosphate  (cytosol)
   Genes: dgkA [b4042]

45. Phosphatidylglycerol synthase (n-C14:0), EC 2.7.8.5
   CDP-1,2-ditetradecanoylglycerol + Glycerol 3-phosphate -> CMP + H+ + Phosphatidylglycerophosphate (ditetradecanoyl, n-C14:0)  (cytosol)
   Genes: pgsA [b1912]

46. phosphatidylglycerol phosphate phosphatase (n-C14:0), EC 3.1.3.27
   H2O + Phosphatidylglycerophosphate (ditetradecanoyl, n-C14:0) -> Phosphatidylglycerol (ditetradecanoyl, n-C14:0) + Phosphate  (cytosol)
   Genes: pgpB [b1278] or pgpA [b0418]

47. Phosphatidylserine syntase (n-C14:0), EC 2.7.8.8
   CDP-1,2-ditetradecanoylglycerol + L-Serine -> CMP + H+ + phosphatidylserine (ditetradecanoyl, n-C14:0)  (cytosol)
   Genes: pssA [b2585]

48. Phosphatidylserine decarboxylase (n-C14:0), EC 4.1.1.65
   H+ + phosphatidylserine (ditetradecanoyl, n-C14:0) -> CO2 + phosphatidylethanolamine (ditetradecanoyl, n-C14:0)  (cytosol)
   Genes: psd [b4160]

49. acyl-phosphate:glycerol-3-phosphate acyltransferase (C18:0)
   Glycerol 3-phosphate + Octadecanoyl-phosphate (n-C18:0) -> 1-octadecanoyl-sn-glycerol 3-phosphate + H+ + Phosphate  (cytosol)
   Genes: plsY [b3059]

50. 1-octadecanoyl-sn-glycerol 3-phosphate O-acyltransferase (n-C18:0), EC 2.3.1.51
   1-octadecanoyl-sn-glycerol 3-phosphate + Octadecanoyl-ACP (n-C18:0ACP) -> acyl carrier protein + 1,2-dioctadecanoyl-sn-glycerol 3-phosphate  (cytosol)
   Genes: plsC [b3018]

51. CDP-diacylglycerol synthetase (n-C18:0), EC 2.7.7.41
   CTP + H+ + 1,2-dioctadecanoyl-sn-glycerol 3-phosphate -> CDP-1,2-dioctadecanoylglycerol + Diphosphate  (cytosol)
   Genes: cdsA [b0175]

52. CDP-Diacylglycerol pyrophostatase (n-C18:0), EC 3.6.1.26
   CDP-1,2-dioctadecanoylglycerol + H2O -> CMP + 2 H+ + 1,2-dioctadecanoyl-sn-glycerol 3-phosphate  (cytosol)
   Genes: cdh [b3918]

53. Phosphatidate phosphatase (n-C18:0), EC 3.1.3.4
   H2O + 1,2-dioctadecanoyl-sn-glycerol 3-phosphate -> 1,2-Diacyl-sn-glycerol (dioctadecanoyl, n-C18:0) + Phosphate  (cytosol)
   Genes: pgpB [b1278]

54. diacylglycerol kinase (n-C18:0), EC 2.7.1.107
   1,2-Diacyl-sn-glycerol (dioctadecanoyl, n-C18:0) + ATP -> ADP + H+ + 1,2-dioctadecanoyl-sn-glycerol 3-phosphate  (cytosol)
   Genes: dgkA [b4042]

55. Phosphatidylserine syntase (n-C18:0), EC 2.7.8.8
   CDP-1,2-dioctadecanoylglycerol + L-Serine -> CMP + H+ + phosphatidylserine (dioctadecanoyl, n-C18:0)  (cytosol)
   Genes: pssA [b2585]

56. Phosphatidylserine decarboxylase (n-C18:0), EC 4.1.1.65
   H+ + phosphatidylserine (dioctadecanoyl, n-C18:0) -> CO2 + phosphatidylethanolamine (dioctadecanoyl, n-C18:0)  (cytosol)
   Genes: psd [b4160]

57. Phosphatidylglycerol synthase (n-C18:0), EC 2.7.8.5
   CDP-1,2-dioctadecanoylglycerol + Glycerol 3-phosphate -> CMP + H+ + Phosphatidylglycerophosphate (dioctadecanoyl, n-C18:0)  (cytosol)
   Genes: pgsA [b1912]

58. phosphatidylglycerol phosphate phosphatase (n-C18:0), EC 3.1.3.27
   H2O + Phosphatidylglycerophosphate (dioctadecanoyl, n-C18:0) -> Phosphatidylglycerol (dioctadecanoyl, n-C18:0) + Phosphate  (cytosol)
   Genes: pgpA [b0418] or pgpB [b1278]

59. acyl-phosphate:glycerol-3-phosphate acyltransferase (C12:0)
   Dodecanoly-phosphate (n-C12:0) + Glycerol 3-phosphate -> 1-dodecanoyl-sn-glycerol 3-phosphate + H+ + Phosphate  (cytosol)
   Genes: plsY [b3059]

60. 1-tetradecanoyl-sn-glycerol 3-phosphate O-acyltransferase (n-C12:0), EC 2.3.1.51
   1-dodecanoyl-sn-glycerol 3-phosphate + Dodecanoyl-ACP (n-C12:0ACP) -> acyl carrier protein + 1,2-didodecanoyl-sn-glycerol 3-phosphate  (cytosol)
   Genes: plsC [b3018]

61. Phosphatidate phosphatase (n-C12:0), EC 3.1.3.4
   H2O + 1,2-didodecanoyl-sn-glycerol 3-phosphate -> 1,2-Diacyl-sn-glycerol (didodecanoyl, n-C12:0) + Phosphate  (cytosol)
   Genes: pgpB [b1278]

62. diacylglycerol kinase (n-C12:0), EC 2.7.1.107
   1,2-Diacyl-sn-glycerol (didodecanoyl, n-C12:0) + ATP -> ADP + H+ + 1,2-didodecanoyl-sn-glycerol 3-phosphate  (cytosol)
   Genes: dgkA [b4042]

63. CDP-diacylglycerol synthetase (n-C12:0), EC 2.7.7.41
   CTP + H+ + 1,2-didodecanoyl-sn-glycerol 3-phosphate -> CDP-1,2-didodecanoylglycerol + Diphosphate  (cytosol)
   Genes: cdsA [b0175]

64. CDP-Diacylglycerol pyrophostatase (n-C12:0), EC 3.6.1.26
   CDP-1,2-didodecanoylglycerol + H2O -> CMP + 2 H+ + 1,2-didodecanoyl-sn-glycerol 3-phosphate  (cytosol)
   Genes: cdh [b3918]

65. Phosphatidylserine syntase (n-C12:0), EC 2.7.8.8
   CDP-1,2-didodecanoylglycerol + L-Serine -> CMP + H+ + phosphatidylserine (didodecanoyl, n-C12:0)  (cytosol)
   Genes: pssA [b2585]

66. Phosphatidylserine decarboxylase (n-C12:0), EC 4.1.1.65
   H+ + phosphatidylserine (didodecanoyl, n-C12:0) -> CO2 + phosphatidylethanolamine (didodecanoyl, n-C12:0)  (cytosol)
   Genes: psd [b4160]

67. Phosphatidylglycerol synthase (n-C12:0), EC 2.7.8.5
   CDP-1,2-didodecanoylglycerol + Glycerol 3-phosphate -> CMP + H+ + Phosphatidylglycerophosphate (didodecanoyl, n-C12:0)  (cytosol)
   Genes: pgsA [b1912]

68. phosphatidylglycerol phosphate phosphatase (n-C14:0), EC 3.1.3.27
   H2O + Phosphatidylglycerophosphate (didodecanoyl, n-C12:0) -> Phosphatidylglycerol (didodecanoyl, n-C12:0) + Phosphate  (cytosol)
   Genes: pgpB [b1278] or pgpA [b0418]

69. acyl-phosphate:glycerol-3-phosphate acyltransferase (C18:1)
   Glycerol 3-phosphate + Octadecanoyl-phosphate (n-C18:1) -> 1-octadec-11-enoyl-sn-glycerol 3-phosphate + H+ + Phosphate  (cytosol)
   Genes: plsY [b3059]

70. glycerol-3-phosphate acyltransferase (C12:0), EC 2.3.1.15
   Dodecanoyl-ACP (n-C12:0ACP) + Glycerol 3-phosphate -> 1-dodecanoyl-sn-glycerol 3-phosphate + acyl carrier protein  (cytosol)
   Genes: acpP [b1094] and plsB [b4041]

71. glycerol-3-phosphate acyltransferase (C16:1), EC 2.3.1.15
   Glycerol 3-phosphate + cis-hexadec-9-enoyl-[acyl-carrier protein] (n-C16:1) -> 1-hexadec-9-enoyl-sn-glycerol 3-phosphate + acyl carrier protein  (cytosol)
   Genes: acpP [b1094] and plsB [b4041]

72. acyl-phosphate:glycerol-3-phosphate acyltransferase (C14:0)
   Glycerol 3-phosphate + Tetradecanoyl-phosphate (n-C14:0) -> 1-tetradecanoyl-sn-glycerol 3-phosphate + H+ + Phosphate  (cytosol)
   Genes: plsY [b3059]

73. glycerol-3-phosphate acyltransferase (C16:0), EC 2.3.1.15
   Glycerol 3-phosphate + Palmitoyl-ACP (n-C16:0ACP) -> 1-hexadecanoyl-sn-glycerol 3-phosphate + acyl carrier protein  (cytosol)
   Genes: acpP [b1094] and plsB [b4041]

74. glycerol-3-phosphate acyltransferase (C18:0), EC 2.3.1.15
   Glycerol 3-phosphate + Octadecanoyl-ACP (n-C18:0ACP) -> 1-octadecanoyl-sn-glycerol 3-phosphate + acyl carrier protein  (cytosol)
   Genes: acpP [b1094] and plsB [b4041]

75. glycerol-3-phosphate acyltransferase (C14:1), EC 2.3.1.15
   Glycerol 3-phosphate + cis-tetradec-7-enoyl-[acyl-carrier protein] (n-C14:1) -> 1-tetradec-7-enoyl-sn-glycerol 3-phosphate + acyl carrier protein  (cytosol)
   Genes: acpP [b1094] and plsB [b4041]

76. 1-tetradec-7-enoyl-sn-glycerol 3-phosphate O-acyltransferase (n-C14:1), EC 2.3.1.51
   1-tetradec-7-enoyl-sn-glycerol 3-phosphate + cis-tetradec-7-enoyl-[acyl-carrier protein] (n-C14:1) -> acyl carrier protein + 1,2-ditetradec-7-enoyl-sn-glycerol 3-phosphate  (cytosol)
   Genes: plsC [b3018]

77. Phosphatidate phosphatase (n-C14:1), EC 3.1.3.4
   H2O + 1,2-ditetradec-7-enoyl-sn-glycerol 3-phosphate -> 1,2-Diacyl-sn-glycerol (ditetradec-7-enoyl, n-C14:1) + Phosphate  (cytosol)
   Genes: pgpB [b1278]

78. diacylglycerol kinase (n-C14:1), EC 2.7.1.107
   1,2-Diacyl-sn-glycerol (ditetradec-7-enoyl, n-C14:1) + ATP -> ADP + H+ + 1,2-ditetradec-7-enoyl-sn-glycerol 3-phosphate  (cytosol)
   Genes: dgkA [b4042]

79. CDP-diacylglycerol synthetase (n-C14:1), EC 2.7.7.41
   CTP + H+ + 1,2-ditetradec-7-enoyl-sn-glycerol 3-phosphate -> CDP-1,2-ditetradec-7-enoylglycerol + Diphosphate  (cytosol)
   Genes: cdsA [b0175]

80. Phosphatidylserine syntase (n-C14:1), EC 2.7.8.8
   CDP-1,2-ditetradec-7-enoylglycerol + L-Serine -> CMP + H+ + phosphatidylserine (ditetradec-7-enoyl, n-C14:1)  (cytosol)
   Genes: pssA [b2585]

81. Phosphatidylserine decarboxylase (n-C14:1), EC 4.1.1.65
   H+ + phosphatidylserine (ditetradec-7-enoyl, n-C14:1) -> CO2 + phosphatidylethanolamine (ditetradec-7-enoyl, n-C14:1)  (cytosol)
   Genes: psd [b4160]

82. CDP-Diacylglycerol pyrophostatase (n-C14:1), EC 3.6.1.26
   CDP-1,2-ditetradec-7-enoylglycerol + H2O -> CMP + 2 H+ + 1,2-ditetradec-7-enoyl-sn-glycerol 3-phosphate  (cytosol)
   Genes: cdh [b3918]

83. acyl-phosphate:glycerol-3-phosphate acyltransferase (C14:1)
   Glycerol 3-phosphate + Tetradecanoyl-phosphate (n-C14:1) -> 1-tetradec-7-enoyl-sn-glycerol 3-phosphate + H+ + Phosphate  (cytosol)
   Genes: plsY [b3059]

84. Lysophospholipase L2 (2-acylglycerophosphoethanolamine, n-C14:0), EC 3.1.1.5
   2-Acyl-sn-glycero-3-phosphoethanolamine (n-C14:0) + H2O -> sn-Glycero-3-phosphoethanolamine + H+ + tetradecanoate (n-C14:0)  (cytosol)
   Genes: pldB [b3825]

85. 2-acyl-glycerophospho-glycerol acyltransferase (n-C14:0), EC 2.3.1.40
   2-Acyl-sn-glycero-3-phosphoglycerol (n-C14:0) + ATP + tetradecanoate (n-C14:0) -> AMP + Phosphatidylglycerol (ditetradecanoyl, n-C14:0) + Diphosphate  (cytosol)
   Genes: aas [b2836]

86. 2-acyl-glycerophospho-ethanolamine acyltransferase (n-C14:0), EC 2.3.1.40
   2-Acyl-sn-glycero-3-phosphoethanolamine (n-C14:0) + ATP + tetradecanoate (n-C14:0) -> AMP + phosphatidylethanolamine (ditetradecanoyl, n-C14:0) + Diphosphate  (cytosol)
   Genes: aas [b2836]

87. phosphatidylglycerol phosphate phosphatase (periplasm, n-C14:0), EC 3.1.3.27
   H2O + Phosphatidylglycerophosphate (ditetradecanoyl, n-C14:0) -> Phosphatidylglycerol (ditetradecanoyl, n-C14:0) + Phosphate  (periplasm)
   Genes: pgpA [b0418] or pgpB [b1278]

88. cardiolipin synthase (periplasmic, n-C14:0)
   2 Phosphatidylglycerol (ditetradecanoyl, n-C14:0) -> cardiolipin (tetratetradecanoyl, n-C14:0) + Glycerol  (periplasm)
   Genes: clsA [b1249] or clsB [b0789]

89. cardiolipin synthase (periplasmic, n-C14:0)
   cardiolipin (tetratetradecanoyl, n-C14:0) + Glycerol -> 2 Phosphatidylglycerol (ditetradecanoyl, n-C14:0)  (periplasm)
   Genes: clsA [b1249] or clsB [b0789]

90. Phospholipase A1 (phosphatidylglycerol, n-C14:0) (periplasm), EC 3.1.1.32
   H2O + Phosphatidylglycerol (ditetradecanoyl, n-C14:0) -> 2-Acyl-sn-glycero-3-phosphoglycerol (n-C14:0) + H+ + tetradecanoate (n-C14:0)  (periplasm)
   Genes: pldA [b3821]

91. Phospholipase A2 (phosphatidylglycerol, n-C14:0) (periplasm), EC 3.1.1.4
   H2O + Phosphatidylglycerol (ditetradecanoyl, n-C14:0) -> 1-Acyl-sn-glycero-3-phosphoglycerol (n-C14:0) + H+ + tetradecanoate (n-C14:0)  (periplasm)
   Genes: pldA [b3821]

92. Lysophospholipase L1 (2-acylglycerophosphoglycerol, n-C14:0) (periplasm), EC 3.1.1.5
   1-Acyl-sn-glycero-3-phosphoglycerol (n-C14:0) + H2O -> Glycerophosphoglycerol + H+ + tetradecanoate (n-C14:0)  (periplasm)
   Genes: tesA [b0494]

93. Glycerophosphodiester phosphodiesterase (Glycerophosphoglycerol), EC 3.1.4.46
   Glycerophosphoglycerol + H2O -> Glycerol 3-phosphate + Glycerol + H+  (periplasm)
   Genes: glpQ [b2239]

94. cardiolipin synthase (periplasmic, n-C16:1)
   cardiolipin (tetrahexadec-9-enoyl, n-C16:1) + Glycerol -> 2 Phosphatidylglycerol (dihexadec-9-enoyl, n-C16:1)  (periplasm)
   Genes: clsA [b1249] or clsB [b0789]

95. Phospholipase A1 (phosphatidylglycerol, n-C16:1) (periplasm), EC 3.1.1.32
   H2O + Phosphatidylglycerol (dihexadec-9-enoyl, n-C16:1) -> 2-Acyl-sn-glycero-3-phosphoglycerol (n-C16:1) + H+ + Hexadecenoate (n-C16:1)  (periplasm)
   Genes: pldA [b3821]

96. cardiolipin synthase (periplasmic, n-C16:1)
   2 Phosphatidylglycerol (dihexadec-9-enoyl, n-C16:1) -> cardiolipin (tetrahexadec-9-enoyl, n-C16:1) + Glycerol  (periplasm)
   Genes: clsA [b1249] or clsB [b0789]

97. cardiolipin hydrolase (periplasm, n-C16:1)
   cardiolipin (tetrahexadec-9-enoyl, n-C16:1) + H2O -> H+ + 1,2-dihexadec-9-enoyl-sn-glycerol 3-phosphate + Phosphatidylglycerol (dihexadec-9-enoyl, n-C16:1)  (periplasm)

98. Phospholipase A1 (phosphatidate, n-C16:1) (periplasm), EC 3.1.1.32
   H2O + 1,2-dihexadec-9-enoyl-sn-glycerol 3-phosphate -> 2-hexadec-9-enoyl-sn-glycerol 3-phosphate + Hexadecenoate (n-C16:1)  (periplasm)
   Genes: pldA [b3821]

99. Phospholipase A2 (phosphatidate, n-C16:1) (periplasm), EC 3.1.1.4
   H2O + 1,2-dihexadec-9-enoyl-sn-glycerol 3-phosphate -> 1-hexadec-9-enoyl-sn-glycerol 3-phosphate + H+ + Hexadecenoate (n-C16:1)  (periplasm)
   Genes: pldA [b3821]

100. Lysophospholipase L1 (2-acylglycerophosphotidate, n-C16:1) (periplasm), EC 3.1.1.5
   1-hexadec-9-enoyl-sn-glycerol 3-phosphate + H2O -> Glycerol 3-phosphate + H+ + Hexadecenoate (n-C16:1)  (periplasm)
   Genes: tesA [b0494]

101. Phosphatidate phosphatase (periplasmic, n-C16:1), EC 3.1.3.4
   H2O + 1,2-dihexadec-9-enoyl-sn-glycerol 3-phosphate -> 1,2-Diacyl-sn-glycerol (dihexadec-9-enoyl, n-C16:1) + Phosphate  (periplasm)
   Genes: pgpB [b1278]

102. Phospholipase A2 (phosphatidylglycerol, n-C16:1) (periplasm), EC 3.1.1.4
   H2O + Phosphatidylglycerol (dihexadec-9-enoyl, n-C16:1) -> 1-Acyl-sn-glycero-3-phosphoglycerol (n-C16:1) + H+ + Hexadecenoate (n-C16:1)  (periplasm)
   Genes: pldA [b3821]

103. Lysophospholipase L1 (2-acylglycerophosphoglycerol, n-C16:1) (periplasm), EC 3.1.1.5
   1-Acyl-sn-glycero-3-phosphoglycerol (n-C16:1) + H2O -> Glycerophosphoglycerol + H+ + Hexadecenoate (n-C16:1)  (periplasm)
   Genes: tesA [b0494]

104. cardiolipin synthase (periplasmic, n-C18:1)
   cardiolipin (tetraoctadec-11-enoyl, n-C18:1) + Glycerol -> 2 Phosphatidylglycerol (dioctadec-11-enoyl, n-C18:1)  (periplasm)
   Genes: clsB [b0789] or clsA [b1249]

105. cardiolipin synthase (periplasmic, n-C18:1)
   2 Phosphatidylglycerol (dioctadec-11-enoyl, n-C18:1) -> cardiolipin (tetraoctadec-11-enoyl, n-C18:1) + Glycerol  (periplasm)
   Genes: clsB [b0789] or clsA [b1249]

106. cardiolipin hydrolase (periplasm, n-C18:1)
   cardiolipin (tetraoctadec-11-enoyl, n-C18:1) + H2O -> H+ + 1,2-dioctadec-11-enoyl-sn-glycerol 3-phosphate + Phosphatidylglycerol (dioctadec-11-enoyl, n-C18:1)  (periplasm)

107. Phospholipase A1 (phosphatidate, n-C18:1) (periplasm), EC 3.1.1.32
   H2O + 1,2-dioctadec-11-enoyl-sn-glycerol 3-phosphate -> 2-octadec-11-enoyl-sn-glycerol 3-phosphate + octadecenoate (n-C18:1)  (periplasm)
   Genes: pldA [b3821]

108. Phospholipase A2 (phosphatidate, n-C18:1) (periplasm), EC 3.1.1.4
   H2O + 1,2-dioctadec-11-enoyl-sn-glycerol 3-phosphate -> 1-octadec-11-enoyl-sn-glycerol 3-phosphate + H+ + octadecenoate (n-C18:1)  (periplasm)
   Genes: pldA [b3821]

109. Lysophospholipase L1 (2-acylglycerophosphotidate, n-C18:1) (periplasm), EC 3.1.1.5
   1-octadec-11-enoyl-sn-glycerol 3-phosphate + H2O -> Glycerol 3-phosphate + H+ + octadecenoate (n-C18:1)  (periplasm)
   Genes: tesA [b0494]

110. Phosphatidate phosphatase (periplasmic, n-C18:1), EC 3.1.3.4
   H2O + 1,2-dioctadec-11-enoyl-sn-glycerol 3-phosphate -> 1,2-Diacyl-sn-glycerol (dioctadec-11-enoyl, n-C18:1) + Phosphate  (periplasm)
   Genes: pgpB [b1278]

111. Phospholipase A1 (phosphatidylglycerol, n-C18:1) (periplasm), EC 3.1.1.32
   H2O + Phosphatidylglycerol (dioctadec-11-enoyl, n-C18:1) -> 2-Acyl-sn-glycero-3-phosphoglycerol (n-C18:1) + H+ + octadecenoate (n-C18:1)  (periplasm)
   Genes: pldA [b3821]

112. Phospholipase A2 (phosphatidylglycerol, n-C18:1) (periplasm), EC 3.1.1.4
   H2O + Phosphatidylglycerol (dioctadec-11-enoyl, n-C18:1) -> 1-Acyl-sn-glycero-3-phosphoglycerol (n-C18:1) + H+ + octadecenoate (n-C18:1)  (periplasm)
   Genes: pldA [b3821]

113. Lysophospholipase L1 (2-acylglycerophosphoglycerol, n-C18:1) (periplasm), EC 3.1.1.5
   1-Acyl-sn-glycero-3-phosphoglycerol (n-C18:1) + H2O -> Glycerophosphoglycerol + H+ + octadecenoate (n-C18:1)  (periplasm)
   Genes: tesA [b0494]

114. cardiolipin synthase (periplasmic, n-C12:0)
   cardiolipin (tetradodecanoyl, n-C12:0) + Glycerol -> 2 Phosphatidylglycerol (didodecanoyl, n-C12:0)  (periplasm)
   Genes: clsB [b0789] or clsA [b1249]

115. cardiolipin synthase (periplasmic, n-C12:0)
   2 Phosphatidylglycerol (didodecanoyl, n-C12:0) -> cardiolipin (tetradodecanoyl, n-C12:0) + Glycerol  (periplasm)
   Genes: clsB [b0789] or clsA [b1249]

116. cardiolipin hydrolase (periplasm, n-C12:0)
   cardiolipin (tetradodecanoyl, n-C12:0) + H2O -> H+ + 1,2-didodecanoyl-sn-glycerol 3-phosphate + Phosphatidylglycerol (didodecanoyl, n-C12:0)  (periplasm)

117. Phospholipase A2 (phosphatidate, n-C12:0) (periplasm), EC 3.1.1.4
   H2O + 1,2-didodecanoyl-sn-glycerol 3-phosphate -> 1-dodecanoyl-sn-glycerol 3-phosphate + Dodecanoate (n-C12:0) + H+  (periplasm)
   Genes: pldA [b3821]

118. Lysophospholipase L1 (2-acylglycerophosphotidate, n-C12:0) (periplasm), EC 3.1.1.5
   1-dodecanoyl-sn-glycerol 3-phosphate + H2O -> Dodecanoate (n-C12:0) + Glycerol 3-phosphate + H+  (periplasm)
   Genes: tesA [b0494]

Subsystem: Glycerophospholipid Metabolism